One subsystem of CC (cumbof/muODE), a genome-scale metabolic model of an organism or community that the file does not name: 4 reactions and 2 genes.

1. 2-amino-4-hydroxy-6-(D-erythro-1,2,3-trihydroxypropyl)-7,8-dihydropteridine glycolaldehyde-lyase, EC 4.1.2.25
   Dihydroneopterin → Glycolaldehyde + 6-hydroxymethyl dihydropterin  (cytosol)
   Genes: CP102277_1_813

2. ATP:2-amino-4-hydroxy-6-hydroxymethyl-7,8-dihydropteridine 6'-pyrophosphotransferase, EC 2.7.6.3
   ATP + 6-hydroxymethyl dihydropterin → H+ + AMP + 2-Amino-4-hydroxy-6-hydroxymethyl-7-8-dihydropteridinediphosphate  (cytosol)
   Genes: CP102277_1_813

3. 2-amino-4-hydroxy-6-hydroxymethyldihydropteridine diphosphokinase, EC 2.7.6.3
   ATP + 2-amino-6-[1-hydroxyethyl]-7-methyl-7,8-dihydropterin → 2 H+ + AMP + [1-(2-amino-7-methyl-4-oxo-7,8-dihydro-3H-pteridin-6-yl)]ethyl diphosphate  (cytosol)
   Genes: CP102277_1_813

4. 7,8-dihydropterin-6-yl-methyl-4-(?-D-ribofuranosyl)aminobenzene 5'-phosphate synthase, EC 2.5.1.105
   [1-(2-amino-7-methyl-4-oxo-7,8-dihydro-3H-pteridin-6-yl)]ethyl diphosphate + (1S)-1-(4-aminophenyl)-1,4-anhydro-5-O-phosphonato-D-ribitol → PPi + [1-(2-amino-7-methyl-4-oxo-7,8-dihydro-3H-pteridin-6-yl)]ethyl-4-(beta-D-ribofuranosyl)aminobenzene 5'-phosphate  (cytosol)
   Genes: CP102277_1_1385

Genes: CP102277_1_813, CP102277_1_1385

Subsystem: tetrahydromethanopterin biosynthesis